A KEGG organism pathway
Organism: Desulfobacter hydrogenophilus (Prokaryotes > Bacteria > Thermodesulfobacteriota > Desulfobacter)
Projected from a reference pathway through KEGG orthologs, so not all of it need apply to this organism.
Only part of this genome's gene assignments is listed here. (part 2 of 6)

## Reaction sequence 24
Step 1: L-Ornithine <=> L-Glutamate 5-semialdehyde. L-Ornithine + 2-Oxoglutarate <=> L-Glutamate 5-semialdehyde + L-Glutamate (R00667, EC 2.6.1.13). Catalysed by ornithine--oxo-acid transaminase: EYB58_04615.
Step 2: L-Glutamate 5-semialdehyde <=> (S)-1-Pyrroline-5-carboxylate. L-Glutamate 5-semialdehyde <=> (S)-1-Pyrroline-5-carboxylate + H2O (R03314). Non-enzymatic.
Step 3: (S)-1-Pyrroline-5-carboxylate <=> L-Proline. L-Proline + NAD+ <=> (S)-1-Pyrroline-5-carboxylate + NADH + H+ (R01248, EC 1.5.1.2). Catalysed by pyrroline-5-carboxylate reductase: proC (EYB58_01550). Alternatively: L-Proline + NADP+ <=> (S)-1-Pyrroline-5-carboxylate + NADPH + H+ (R01251, EC 1.5.1.2). Catalysed by pyrroline-5-carboxylate reductase: proC.
Step 4: L-Proline <=> (S)-1-Pyrroline-5-carboxylate. L-Proline + Quinone <=> (S)-1-Pyrroline-5-carboxylate + Hydroquinone (R01253, EC 1.5.5.2). Catalysed by proline dehydrogenase: EYB58_13385.

## Reaction sequence 25
Step 1: GMP <=> Guanosine. GMP + H2O <=> Guanosine + Orthophosphate (R01227, EC 3.1.3.5). Catalysed by 5'-nucleotidase: EYB58_10630; 5'/3'-nucleotidase: surE; 5'-nucleotidase / UDP-sugar diphosphatase: EYB58_01965.
Step 2: Guanosine <=> Guanine. Guanosine + Orthophosphate <=> Guanine + alpha-D-Ribose 1-phosphate (R02147, EC 2.4.2.1). Catalysed by purine-nucleoside phosphorylase: EYB58_02400; purine-nucleoside/S-methyl-5'-thioadenosine phosphorylase / adenosine deaminase: pgeF.
Step 3: Guanine <=> Xanthine. Guanine + H2O <=> Xanthine + Ammonia (R01676, EC 3.5.4.3). Catalysed by guanine deaminase: EYB58_07650.
Step 4: Xanthine <=> Urate. Reaction R02103 (EYB58_07655, EYB58_07660), as in step 7 of reaction sequence 8.

## Reaction sequence 26
Step 1: 5-(2-Hydroxyethyl)-4-methylthiazole <=> 4-Methyl-5-(2-phosphooxyethyl)thiazole. ATP + 5-(2-Hydroxyethyl)-4-methylthiazole <=> ADP + 4-Methyl-5-(2-phosphooxyethyl)thiazole (R04448, EC 2.7.1.50). Catalysed by hydroxyethylthiazole kinase: EYB58_01860, EYB58_01940.
Step 2: New starting compound: 4-Amino-5-hydroxymethyl-2-methylpyrimidine <=> 4-Amino-2-methyl-5-(phosphooxymethyl)pyrimidine. ATP + 4-Amino-5-hydroxymethyl-2-methylpyrimidine <=> ADP + 4-Amino-2-methyl-5-(phosphooxymethyl)pyrimidine (R03471, EC 2.7.1.49). Catalysed by hydroxymethylpyrimidine/phosphomethylpyrimidine kinase: thiD (EYB58_20220).
Step 3: 4-Amino-2-methyl-5-(phosphooxymethyl)pyrimidine <=> 4-Amino-5-hydroxymethyl-2-methylpyrimidine diphosphate. ATP + 4-Amino-2-methyl-5-(phosphooxymethyl)pyrimidine <=> ADP + 4-Amino-5-hydroxymethyl-2-methylpyrimidine diphosphate (R04509, EC 2.7.4.7). Catalysed by hydroxymethylpyrimidine/phosphomethylpyrimidine kinase: thiD.
Step 4: 4-Amino-5-hydroxymethyl-2-methylpyrimidine diphosphate + 4-Methyl-5-(2-phosphooxyethyl)thiazole <=> Thiamin monophosphate. 4-Amino-5-hydroxymethyl-2-methylpyrimidine diphosphate + 4-Methyl-5-(2-phosphooxyethyl)thiazole <=> Diphosphate + Thiamin monophosphate (R03223, EC 2.5.1.3). Catalysed by thiamine-phosphate pyrophosphorylase: EYB58_01930.

## Reaction sequence 27
Step 1: UDP-N-acetyl-alpha-D-glucosamine <=> UDP-N-acetyl-2-amino-2-deoxy-D-glucuronate. Reaction R00421 (EYB58_12950), as in step 1 of reaction sequence 15.
Step 2: UDP-N-acetyl-2-amino-2-deoxy-D-glucuronate <=> UDP-N-acetyl-D-galactosaminuronic acid (R08706, EC 5.1.3.45). Catalysed by UDP-N-acetylglucosamine/UDP-N-acetyl-alpha-D-glucosaminouronate 4-epimerase: EYB58_13000.
Step 3: From the substrate of step 1: UDP-N-acetyl-alpha-D-glucosamine <=> UDP-N-acetyl-D-galactosamine (R00418, EC 5.1.3.7). Catalysed by UDP-N-acetylglucosamine/UDP-N-acetyl-alpha-D-glucosaminouronate 4-epimerase: EYB58_13000.
Step 4: UDP-N-acetyl-D-galactosamine <=> UDP-N-acetyl-D-galactosaminuronic acid. UDP-N-acetyl-D-galactosamine + 2 NAD+ + H2O <=> UDP-N-acetyl-D-galactosaminuronic acid + 2 NADH + 2 H+ (R06894, EC 1.1.1.-). Catalysed by UDP-N-acetyl-D-glucosamine/UDP-N-acetyl-D-galactosamine dehydrogenase: EYB58_12950.

## Reaction sequence 28
Step 1: 3-Phospho-D-glycerate <=> 3-Phosphonooxypyruvate. 3-Phospho-D-glycerate + NAD+ <=> 3-Phosphonooxypyruvate + NADH + H+ (R01513, EC 1.1.1.95). Catalysed by D-3-phosphoglycerate dehydrogenase / 2-oxoglutarate reductase: EYB58_21865.
Step 2: 3-Phosphonooxypyruvate <=> O-Phospho-L-serine. O-Phospho-L-serine + 2-Oxoglutarate <=> 3-Phosphonooxypyruvate + L-Glutamate (R04173, EC 2.6.1.52). Catalysed by phosphoserine aminotransferase: serC (EYB58_21870).
Step 3: O-Phospho-L-serine <=> L-Serine. O-Phospho-L-serine + H2O <=> L-Serine + Orthophosphate (R00582, EC 3.1.3.3). Catalysed by phosphoserine phosphatase: serB (EYB58_06780); phosphoserine / homoserine phosphotransferase: thrH.

## Reaction sequence 29
Step 1: L-Glutamate <=> L-Glutamyl 5-phosphate. ATP + L-Glutamate <=> ADP + L-Glutamyl 5-phosphate (R00239, EC 2.7.2.11). Catalysed by glutamate 5-kinase: proB (EYB58_00530).
Step 2: L-Glutamyl 5-phosphate <=> L-Glutamate 5-semialdehyde. L-Glutamate 5-semialdehyde + Orthophosphate + NADP+ <=> L-Glutamyl 5-phosphate + NADPH + H+ (R03313, EC 1.2.1.41). Catalysed by glutamate-5-semialdehyde dehydrogenase: EYB58_00535.
Step 3: L-Glutamate 5-semialdehyde <=> (S)-1-Pyrroline-5-carboxylate. L-Glutamate 5-semialdehyde <=> (S)-1-Pyrroline-5-carboxylate + H2O (R03314). Non-enzymatic.
Step 4: (S)-1-Pyrroline-5-carboxylate <=> L-Proline. Reaction R01251 (proC), as in step 3 of reaction sequence 24.

## Reaction sequence 30
Step 1: Choline <=> Betaine aldehyde. Choline + Acceptor <=> Betaine aldehyde + Reduced acceptor (R01025, EC 1.1.99.1). Catalysed by choline dehydrogenase: betA (EYB58_14040).
Step 2: Betaine aldehyde <=> Betaine. Betaine aldehyde + NAD+ + H2O <=> Betaine + NADH + 2 H+ (R02565, EC 1.2.1.8). Catalysed by betaine-aldehyde dehydrogenase: betB (EYB58_14050). Alternatively: Betaine aldehyde + NADP+ + H2O <=> Betaine + NADPH + 2 H+ (R02566, EC 1.2.1.8). Catalysed by betaine-aldehyde dehydrogenase: betB.

## Reaction sequence 31
Step 1: Carbamoyl phosphate + L-Ornithine <=> L-Citrulline. Carbamoyl phosphate + L-Ornithine <=> Orthophosphate + L-Citrulline (R01398, EC 2.1.3.3). Catalysed by ornithine carbamoyltransferase: argF (EYB58_11550).
Step 2: L-Citrulline + L-Aspartate <=> N-(L-Arginino)succinate. ATP + L-Citrulline + L-Aspartate <=> AMP + Diphosphate + N-(L-Arginino)succinate (R01954, EC 6.3.4.5). Catalysed by argininosuccinate synthase: EYB58_10080.
Step 3: N-(L-Arginino)succinate <=> L-Arginine + Fumarate. N-(L-Arginino)succinate <=> Fumarate + L-Arginine (R01086, EC 4.3.2.1). Catalysed by argininosuccinate lyase: argH (EYB58_11555).

## Reaction sequence 32
Step 1: Siroheme <=> 12,18-Didecarboxysiroheme. Siroheme <=> 12,18-Didecarboxysiroheme + 2 CO2 (R12000, EC 4.1.1.111). Catalysed by siroheme decarboxylase: EYB58_04540, EYB58_22445.
Step 2: 12,18-Didecarboxysiroheme <=> Fe-coproporphyrin III (R12001). Catalysed by Fe-coproporphyrin III synthase: EYB58_06505.
Step 3: Fe-coproporphyrin III <=> Heme. Fe-coproporphyrin III + 2 S-Adenosyl-L-methionine <=> Heme + 2 CO2 + 2 5'-Deoxyadenosine + 2 L-Methionine (R12002, EC 1.3.98.6). Catalysed by AdoMet-dependent heme synthase: ahbD (EYB58_11290).

## Reaction sequence 33
Step 1: L-Serine <=> O-Acetyl-L-serine. L-Serine + Acetyl-CoA <=> O-Acetyl-L-serine + CoA (R00586, EC 2.3.1.30). Catalysed by serine O-acetyltransferase: EYB58_13535, EYB58_22380.
Step 2: O-Acetyl-L-serine + Hydrogen sulfide <=> L-Cysteine. O-Acetyl-L-serine + Hydrogen sulfide <=> L-Cysteine + Acetate (R00897, EC 2.5.1.47). Catalysed by cysteine synthase: cysK (EYB58_22375).

## Reaction sequence 34
Step 1: Acetyl-CoA <=> Acetyl phosphate. Acetyl-CoA + Orthophosphate <=> CoA + Acetyl phosphate (R00230, EC 2.3.1.8). Catalysed by phosphate acetyltransferase: EYB58_05100, EYB58_17675.
Step 2: Acetyl phosphate <=> Acetate. ATP + Acetate <=> ADP + Acetyl phosphate (R00315, EC 2.7.2.1). Catalysed by acetate kinase: EYB58_02150, EYB58_02155, EYB58_02935.

## Reaction sequence 35
Step 1: (S)-Malate <=> Pyruvate + CO2. (S)-Malate + NADP+ <=> Pyruvate + CO2 + NADPH + H+ (R00216, EC 1.1.1.40). Catalysed by malate dehydrogenase (oxaloacetate-decarboxylating)(NADP+): EYB58_13915.
Step 2: Pyruvate <=> Phosphoenolpyruvate. ATP + Pyruvate + Orthophosphate <=> AMP + Phosphoenolpyruvate + Diphosphate (R00206, EC 2.7.9.1). Catalysed by pyruvate, orthophosphate dikinase: EYB58_16755.

## Reaction sequence 36
Step 1: GDP-mannose <=> GDP-4-dehydro-6-deoxy-D-mannose. GDP-mannose <=> GDP-4-dehydro-6-deoxy-D-mannose + H2O (R00888, EC 4.2.1.47). Catalysed by GDPmannose 4,6-dehydratase: gmd (EYB58_20410).
Step 2: GDP-4-dehydro-6-deoxy-D-mannose <=> GDP-L-fucose. GDP-L-fucose + NADP+ <=> GDP-4-dehydro-6-deoxy-D-mannose + NADPH + H+ (R05692, EC 1.1.1.271). Catalysed by GDP-L-fucose synthase: EYB58_20405.

## Reaction sequence 37
Step 1: UDP-glucose <=> UDP-glucuronate. UDP-glucose + H2O + 2 NAD+ <=> UDP-glucuronate + 2 NADH + 2 H+ (R00286, EC 1.1.1.22). Catalysed by UDPglucose 6-dehydrogenase: EYB58_00170.
Step 2: UDP-glucuronate <=> UDP-D-galacturonate (R01385, EC 5.1.3.6). Catalysed by UDP-glucuronate 4-epimerase: EYB58_00185.

## Reaction sequence 38 (genes listed for only part of it)
Step 1: Palmitoyl-CoA <=> trans-Hexadec-2-enoyl-CoA. Palmitoyl-CoA + FAD <=> trans-Hexadec-2-enoyl-CoA + FADH2 (R01279, EC 1.3.8.7). Catalysed by acyl-CoA dehydrogenase: EYB58_07025.
Step 2: trans-Hexadec-2-enoyl-CoA <=> (S)-3-Hydroxyhexadecanoyl-CoA. Reaction R04738.
Step 3: (S)-3-Hydroxyhexadecanoyl-CoA <=> 3-Oxopalmitoyl-CoA. (S)-3-Hydroxyhexadecanoyl-CoA + NAD+ <=> 3-Oxopalmitoyl-CoA + NADH + H+ (R04737, EC 1.1.1.35). Catalysed by 3-hydroxyacyl-CoA dehydrogenase: EYB58_05640.
Step 4: 3-Oxopalmitoyl-CoA <=> Tetradecanoyl-CoA + Acetyl-CoA. Tetradecanoyl-CoA + Acetyl-CoA <=> CoA + 3-Oxopalmitoyl-CoA (R03991, EC 2.3.1.16). Catalysed by acetyl-CoA acyltransferase: EYB58_05645.
Step 5: Tetradecanoyl-CoA <=> trans-Tetradec-2-enoyl-CoA. Tetradecanoyl-CoA + FAD <=> trans-Tetradec-2-enoyl-CoA + FADH2 (R03990, EC 1.3.8.7). Catalysed by acyl-CoA dehydrogenase: EYB58_07025.
Step 6: trans-Tetradec-2-enoyl-CoA <=> (S)-3-Hydroxytetradecanoyl-CoA. Reaction R04740.
Step 7: (S)-3-Hydroxytetradecanoyl-CoA <=> 3-Oxotetradecanoyl-CoA. (S)-3-Hydroxytetradecanoyl-CoA + NAD+ <=> 3-Oxotetradecanoyl-CoA + NADH (R04739, EC 1.1.1.35). Catalysed by 3-hydroxyacyl-CoA dehydrogenase: EYB58_05640.
Step 8: 3-Oxotetradecanoyl-CoA <=> Lauroyl-CoA + Acetyl-CoA. Lauroyl-CoA + Acetyl-CoA <=> CoA + 3-Oxotetradecanoyl-CoA (R03858, EC 2.3.1.16). Catalysed by acetyl-CoA acyltransferase: EYB58_05645.
Step 9: Lauroyl-CoA <=> 2-trans-Dodecenoyl-CoA. Lauroyl-CoA + FAD <=> 2-trans-Dodecenoyl-CoA + FADH2 (R03857, EC 1.3.8.7). Catalysed by acyl-CoA dehydrogenase: EYB58_07025.
Step 10: 2-trans-Dodecenoyl-CoA <=> (S)-3-Hydroxydodecanoyl-CoA. Reaction R04170.
Step 11: (S)-3-Hydroxydodecanoyl-CoA <=> 3-Oxododecanoyl-CoA. (S)-3-Hydroxydodecanoyl-CoA + NAD+ <=> 3-Oxododecanoyl-CoA + NADH + H+ (R04741, EC 1.1.1.35). Catalysed by 3-hydroxyacyl-CoA dehydrogenase: EYB58_05640.
Step 12: 3-Oxododecanoyl-CoA <=> Decanoyl-CoA + Acetyl-CoA. Decanoyl-CoA + Acetyl-CoA <=> CoA + 3-Oxododecanoyl-CoA (R04742, EC 2.3.1.16). Catalysed by acetyl-CoA acyltransferase: EYB58_05645.
Step 13: Decanoyl-CoA <=> trans-Dec-2-enoyl-CoA. Decanoyl-CoA + FAD <=> trans-Dec-2-enoyl-CoA + FADH2 (R04754, EC 1.3.8.7). Catalysed by acyl-CoA dehydrogenase: EYB58_07025.
Step 14: trans-Dec-2-enoyl-CoA <=> (S)-Hydroxydecanoyl-CoA. Reaction R04744.
Step 15: (S)-Hydroxydecanoyl-CoA <=> 3-Oxodecanoyl-CoA. (S)-Hydroxydecanoyl-CoA + NAD+ <=> 3-Oxodecanoyl-CoA + NADH + H+ (R04743, EC 1.1.1.35). Catalysed by 3-hydroxyacyl-CoA dehydrogenase: EYB58_05640.
Step 16: 3-Oxodecanoyl-CoA <=> Octanoyl-CoA + Acetyl-CoA. Octanoyl-CoA + Acetyl-CoA <=> CoA + 3-Oxodecanoyl-CoA (R03778, EC 2.3.1.16). Catalysed by acetyl-CoA acyltransferase: EYB58_05645.
Step 17: Octanoyl-CoA <=> trans-Oct-2-enoyl-CoA. Octanoyl-CoA + FAD <=> trans-Oct-2-enoyl-CoA + FADH2 (R03777, EC 1.3.8.7). Catalysed by acyl-CoA dehydrogenase: EYB58_07025.
Step 18: trans-Oct-2-enoyl-CoA <=> (S)-3-Hydroxyoctanoyl-CoA. Reaction R04746.
Step 19: (S)-3-Hydroxyoctanoyl-CoA <=> 3-Oxooctanoyl-CoA. (S)-3-Hydroxyoctanoyl-CoA + NAD+ <=> 3-Oxooctanoyl-CoA + NADH + H+ (R04745, EC 1.1.1.35). Catalysed by 3-hydroxyacyl-CoA dehydrogenase: EYB58_05640.
Step 20: 3-Oxooctanoyl-CoA <=> Hexanoyl-CoA + Acetyl-CoA. Hexanoyl-CoA + Acetyl-CoA <=> CoA + 3-Oxooctanoyl-CoA (R04747, EC 2.3.1.16). Catalysed by acetyl-CoA acyltransferase: EYB58_05645.
Step 21: Hexanoyl-CoA <=> trans-Hex-2-enoyl-CoA. Hexanoyl-CoA + FAD <=> trans-Hex-2-enoyl-CoA + FADH2 (R04751, EC 1.3.8.1, 1.3.8.7). Catalysed by butyryl-CoA dehydrogenase: EYB58_07390, EYB58_12215; acyl-CoA dehydrogenase: EYB58_07025.
Step 22: trans-Hex-2-enoyl-CoA <=> (S)-Hydroxyhexanoyl-CoA. Reaction R04749.
Step 23: (S)-Hydroxyhexanoyl-CoA <=> 3-Oxohexanoyl-CoA. (S)-Hydroxyhexanoyl-CoA + NAD+ <=> 3-Oxohexanoyl-CoA + NADH + H+ (R04748, EC 1.1.1.35). Catalysed by 3-hydroxyacyl-CoA dehydrogenase: EYB58_05640.
Step 24: 3-Oxohexanoyl-CoA <=> Butanoyl-CoA + Acetyl-CoA. Acetyl-CoA + Butanoyl-CoA <=> CoA + 3-Oxohexanoyl-CoA (R01177, EC 2.3.1.16, 2.3.1.9). Catalysed by acetyl-CoA C-acetyltransferase: EYB58_03640, EYB58_04425, EYB58_07500, EYB58_08925; acetyl-CoA acyltransferase: EYB58_05645.
Step 25: Butanoyl-CoA <=> Crotonoyl-CoA. Butanoyl-CoA + FAD <=> FADH2 + Crotonoyl-CoA (R01175, EC 1.3.8.1, 1.3.8.7). Catalysed by butyryl-CoA dehydrogenase: EYB58_07390, EYB58_12215; acyl-CoA dehydrogenase: EYB58_07025.
Step 26: Crotonoyl-CoA <=> (S)-3-Hydroxybutanoyl-CoA. (S)-3-Hydroxybutanoyl-CoA <=> Crotonoyl-CoA + H2O (R03026, EC 4.2.1.150). Catalysed by short-chain-enoyl-CoA hydratase: EYB58_14505.
Step 27: (S)-3-Hydroxybutanoyl-CoA <=> Acetoacetyl-CoA. (S)-3-Hydroxybutanoyl-CoA + NAD+ <=> Acetoacetyl-CoA + NADH + H+ (R01975, EC 1.1.1.35). Catalysed by 3-hydroxyacyl-CoA dehydrogenase: EYB58_05640.
Step 28: Acetoacetyl-CoA <=> Acetyl-CoA. 2 Acetyl-CoA <=> CoA + Acetoacetyl-CoA (R00238, EC 2.3.1.16, 2.3.1.9). Catalysed by acetyl-CoA C-acetyltransferase: EYB58_03640, EYB58_04425, EYB58_07500, EYB58_08925; acetyl-CoA acyltransferase: EYB58_05645.

## Reaction sequence 39 (genes listed for only part of it)
Step 1: Acetyl-CoA <=> Pyruvate. Reaction R01196 (EYB58_06305, vorB, EYB58_12300, EYB58_14405, EYB58_06310, EYB58_07330, EYB58_12305, EYB58_14400, nifJ), as in the alternative to steps 1-3 of reaction sequence 21. Alternatively: Reaction R10866 (nifJ), as in the alternative to steps 1-3 of reaction sequence 21.
Step 2: Pyruvate <=> Phosphoenolpyruvate. ATP + Pyruvate + H2O <=> AMP + Phosphoenolpyruvate + Orthophosphate (R00199, EC 2.7.9.2). Catalysed by pyruvate, water dikinase: EYB58_02300, EYB58_03935. Alternatively: Reaction R00206 (EYB58_16755), as in step 2 of reaction sequence 35.
Step 3: Phosphoenolpyruvate <=> Oxaloacetate. Orthophosphate + Oxaloacetate <=> H2O + Phosphoenolpyruvate + CO2 (R00345, EC 4.1.1.31). Catalysed by phosphoenolpyruvate carboxylase: EYB58_20550.
Alternative to steps 2-3: Pyruvate <=> Oxaloacetate. ATP + Pyruvate + HCO3- <=> ADP + Orthophosphate + Oxaloacetate (R00344, EC 6.4.1.1). Catalysed by pyruvate carboxylase: EYB58_06335, EYB58_15610; pyruvate carboxylase subunit B: EYB58_20800.
Step 4: Oxaloacetate <=> (S)-Malate. Reaction R00342.
Step 5: (S)-Malate <=> Fumarate. (S)-Malate <=> Fumarate + H2O (R01082, EC 4.2.1.2). Catalysed by fumarate hydratase, class I: EYB58_08410; fumarate hydratase, class II: fumC (EYB58_05990).
Step 6: Fumarate <=> Succinate. Quinone + Succinate <=> Hydroquinone + Fumarate (R02164, EC 1.3.5.1). Catalysed by succinate dehydrogenase flavoprotein subunit: EYB58_08400; succinate dehydrogenase flavoprotein subunit: EYB58_13925; succinate dehydrogenase iron-sulfur subunit: EYB58_13930; succinate dehydrogenase cytochrome b subunit: EYB58_13920; succinate dehydrogenase iron-sulfur subunit: EYB58_08405; succinate dehydrogenase subunit C: EYB58_08395.
Step 7: Succinate <=> Succinyl-CoA. ATP + Succinate + CoA <=> ADP + Orthophosphate + Succinyl-CoA (R00405, EC 6.2.1.5). Catalysed by succinyl-CoA synthetase alpha subunit: sucD (EYB58_08050); succinyl-CoA synthetase beta subunit: EYB58_08045.
Step 8: Succinyl-CoA <=> 2-Oxoglutarate. 2 Reduced ferredoxin + Succinyl-CoA + CO2 + 2 H+ <=> 2 Oxidized ferredoxin + 2-Oxoglutarate + CoA (R01197, EC 1.2.7.11, 1.2.7.3). Catalysed by 2-oxoglutarate/2-oxoacid ferredoxin oxidoreductase subunit alpha: EYB58_06305, vorB, EYB58_12300, EYB58_14405; 2-oxoglutarate/2-oxoacid ferredoxin oxidoreductase subunit beta: EYB58_06310, EYB58_07330, EYB58_12305, EYB58_14400; 2-oxoglutarate ferredoxin oxidoreductase subunit delta: EYB58_06300, EYB58_07320; 2-oxoglutarate ferredoxin oxidoreductase subunit gamma: EYB58_06315, EYB58_07335.
Step 9: 2-Oxoglutarate <=> Isocitrate. Isocitrate + NADP+ <=> 2-Oxoglutarate + CO2 + NADPH + H+ (R00267, EC 1.1.1.42). Catalysed by isocitrate dehydrogenase: EYB58_06360.
Step 10: Isocitrate <=> cis-Aconitate. Isocitrate <=> cis-Aconitate + H2O (R01900, EC 4.2.1.3). Catalysed by aconitate hydratase A / 2-methylisocitrate dehydratase: acnA (EYB58_05965).
Step 11: cis-Aconitate <=> Citrate. Citrate <=> cis-Aconitate + H2O (R01325, EC 4.2.1.3). Catalysed by aconitate hydratase A / 2-methylisocitrate dehydratase: acnA.
Step 12: Citrate <=> (3S)-Citryl-CoA. Reaction R01322.
Step 13: (3S)-Citryl-CoA <=> Oxaloacetate + Acetyl-CoA. Reaction R00354.

## Reaction sequence 40 (genes listed for only part of it)
Step 1: Uroporphyrinogen III <=> Precorrin 2. 2 S-Adenosyl-L-methionine + Uroporphyrinogen III <=> 2 S-Adenosyl-L-homocysteine + Precorrin 2 (R03194, EC 2.1.1.107). Catalysed by uroporphyrin-III C-methyltransferase: EYB58_01645; uroporphyrinogen III methyltransferase / synthase: cobA (EYB58_09270).
Step 2: Precorrin 2 <=> Sirohydrochlorin. Precorrin 2 + NAD+ <=> Sirohydrochlorin + NADH + H+ (R03947, EC 1.3.1.76). Catalysed by precorrin-2 dehydrogenase: EYB58_02695.
Step 3: Sirohydrochlorin <=> Cobalt-sirohydrochlorin. Sirohydrochlorin + Cobalt ion <=> Cobalt-sirohydrochlorin + 2 H+ (R05807, EC 4.99.1.3). Catalysed by sirohydrochlorin cobaltochelatase: EYB58_04385, EYB58_20085.
Step 4: Cobalt-sirohydrochlorin <=> Cobalt-factor III. Cobalt-sirohydrochlorin + S-Adenosyl-L-methionine <=> Cobalt-factor III + S-Adenosyl-L-homocysteine (R05808, EC 2.1.1.151). Catalysed by precorrin-2/cobalt-factor-2 C20-methyltransferase: cobI (EYB58_20055).
Step 5: Cobalt-factor III <=> Cobalt-precorrin 4. S-Adenosyl-L-methionine + Cobalt-factor III + Reduced acceptor <=> S-Adenosyl-L-homocysteine + Cobalt-precorrin 4 + Acceptor (R11580, EC 2.1.1.272). Catalysed by precorrin-3B C17-methyltransferase / cobalt-factor III methyltransferase: cobJ (EYB58_19990).
Step 6: Cobalt-precorrin 4 <=> Cobalt-precorrin 5A. Cobalt-precorrin 4 + S-Adenosyl-L-methionine <=> Cobalt-precorrin 5A + S-Adenosyl-L-homocysteine (R05810, EC 2.1.1.271). Catalysed by precorrin-4/cobalt-precorrin-4 C11-methyltransferase: cobM (EYB58_20020).
Step 7: Cobalt-precorrin 5A <=> Cobalt-precorrin 5B. Cobalt-precorrin 5A + H2O <=> Cobalt-precorrin 5B + Acetaldehyde (R07772, EC 3.7.1.12). Catalysed by cobalt-precorrin 5A hydrolase: EYB58_20005.
Step 8: Cobalt-precorrin 5B <=> Cobalt-precorrin 6. Cobalt-precorrin 5B + S-Adenosyl-L-methionine <=> Cobalt-precorrin 6 + S-Adenosyl-L-homocysteine (R07773, EC 2.1.1.195). Catalysed by cobalt-precorrin-5B (C1)-methyltransferase: EYB58_20045.
Step 9: Cobalt-precorrin 6 <=> Cobalt-dihydro-precorrin 6. Reaction R05812.
Step 10: Cobalt-dihydro-precorrin 6 <=> Cobalt-precorrin 7. Cobalt-dihydro-precorrin 6 + S-Adenosyl-L-methionine <=> Cobalt-precorrin 7 + S-Adenosyl-L-homocysteine + CO2 (R07774, EC 2.1.1.196). Catalysed by precorrin-6B C5,15-methyltransferase / cobalt-precorrin-6B C5,C15-methyltransferase: cbiE (EYB58_20025).
Step 11: Cobalt-precorrin 7 <=> Cobalt-precorrin 8. Cobalt-precorrin 7 + S-Adenosyl-L-methionine <=> Cobalt-precorrin 8 + S-Adenosyl-L-homocysteine (R07775, EC 2.1.1.289). Catalysed by precorrin-6B C5,15-methyltransferase / cobalt-precorrin-6B C5,C15-methyltransferase: cbiE.
Step 12: Cobalt-precorrin 8 <=> Cobyrinate (R05814, EC 5.4.99.60). Catalysed by precorrin-8X/cobalt-precorrin-8 methylmutase: EYB58_20060.
Step 13: Cobyrinate <=> Cob(II)yrinate a,c diamide. Cobyrinate + 2 L-Glutamine + 2 ATP + 2 H2O <=> Cob(II)yrinate a,c diamide + 2 L-Glutamate + 2 ADP + 2 Orthophosphate (R05815, EC 6.3.5.11). Catalysed by cobyrinic acid a,c-diamide synthase: EYB58_10395, EYB58_20065.

## Reaction sequence 41 (genes listed for only part of it)
Step 1: Acetyl-CoA + Oxaloacetate <=> Citrate. Reaction R00351.
Step 2: Citrate <=> Isocitrate. Reaction R01325 (acnA), as in step 11 of reaction sequence 39. Then: Reaction R01900 (acnA), as in step 10 of reaction sequence 39. Alternatively: Citrate <=> Isocitrate (R01324, EC 4.2.1.3). Catalysed by aconitate hydratase A / 2-methylisocitrate dehydratase: acnA.
Step 3: Isocitrate <=> 2-Oxoglutarate. Isocitrate + NADP+ <=> Oxalosuccinate + NADPH + H+ (R01899, EC 1.1.1.42). Catalysed by isocitrate dehydrogenase: EYB58_06360. Then: Oxalosuccinate <=> 2-Oxoglutarate + CO2 (R00268, EC 1.1.1.42). Catalysed by isocitrate dehydrogenase: EYB58_06360. Alternatively: Reaction R00267 (EYB58_06360), as in step 9 of reaction sequence 39.
Step 4: 2-Oxoglutarate + Enzyme N6-(lipoyl)lysine => [Dihydrolipoyllysine-residue succinyltransferase] S-succinyldihydrolipoyllysine. Reaction R00621 then R03316 or R01700.
Step 5: [Dihydrolipoyllysine-residue succinyltransferase] S-succinyldihydrolipoyllysine => Succinyl-CoA + Enzyme N6-(dihydrolipoyl)lysine. Reaction R02570.
Step 6: Enzyme N6-(dihydrolipoyl)lysine <=> Enzyme N6-(lipoyl)lysine. Reaction R07618 (EYB58_10105, lpdA), as in step 4 of reaction sequence 21.
Alternative to steps 4-5: 2-Oxoglutarate <=> Succinyl-CoA. Reaction R01197 (EYB58_06305, vorB, EYB58_12300, EYB58_14405, EYB58_06310, EYB58_07330, EYB58_12305, EYB58_14400, EYB58_06300, EYB58_07320, EYB58_06315, EYB58_07335), as in step 8 of reaction sequence 39.
Step 7: Succinyl-CoA <=> Succinate. Reaction R00405 (sucD, EYB58_08045), as in step 7 of reaction sequence 39.
Step 8: Succinate <=> Fumarate. Reaction R02164 (EYB58_08400, EYB58_13925, EYB58_13930, EYB58_13920, EYB58_08405, EYB58_08395), as in step 6 of reaction sequence 39.
Step 9: Fumarate <=> (S)-Malate. Reaction R01082 (EYB58_08410, fumC), as in step 5 of reaction sequence 39.
Step 10: (S)-Malate <=> Oxaloacetate. Reaction R00342 or R00361.

## Reaction sequence 42 (genes listed for only part of it)
Step 1: GTP <=> Formamidopyrimidine nucleoside triphosphate. Reaction R00428 (EYB58_22700), as in step 1 of reaction sequence 4.
Step 2: Formamidopyrimidine nucleoside triphosphate <=> 2,5-Diaminopyrimidine nucleoside triphosphate. Reaction R05046 (EYB58_22700), as in step 2 of reaction sequence 4.
Step 3: 2,5-Diaminopyrimidine nucleoside triphosphate <=> 2,5-Diamino-6-(5'-triphosphoryl-3',4'-trihydroxy-2'-oxopentyl)-amino-4-oxopyrimidine. Reaction R05048 (EYB58_22700), as in step 3 of reaction sequence 4.
Step 4: 2,5-Diamino-6-(5'-triphosphoryl-3',4'-trihydroxy-2'-oxopentyl)-amino-4-oxopyrimidine <=> 7,8-Dihydroneopterin 3'-triphosphate. Reaction R04639 (EYB58_22700), as in step 4 of reaction sequence 4.
Step 5: 7,8-Dihydroneopterin 3'-triphosphate <=> Dihydroneopterin phosphate. Reaction R04638.
Step 6: Dihydroneopterin phosphate <=> 7,8-Dihydroneopterin. Reaction R04621.
Step 7: 7,8-Dihydroneopterin <=> 6-(Hydroxymethyl)-7,8-dihydropterin. Reaction R03504.
Step 8: 6-(Hydroxymethyl)-7,8-dihydropterin <=> 6-Hydroxymethyl-7,8-dihydropterin diphosphate. ATP + 6-(Hydroxymethyl)-7,8-dihydropterin <=> AMP + 6-Hydroxymethyl-7,8-dihydropterin diphosphate (R03503, EC 2.7.6.3). Catalysed by 2-amino-4-hydroxy-6-hydroxymethyldihydropteridine diphosphokinase: folK (EYB58_11565).
Step 9: From the product of step 7: 6-(Hydroxymethyl)-7,8-dihydropterin <=> Dihydropteroate. 6-(Hydroxymethyl)-7,8-dihydropterin + 4-Aminobenzoate <=> Dihydropteroate + H2O (R03066, EC 2.5.1.15). Catalysed by dihydropteroate synthase: folP (EYB58_05460).
Step 10: From the product of step 8: 6-Hydroxymethyl-7,8-dihydropterin diphosphate <=> Dihydropteroate. 6-Hydroxymethyl-7,8-dihydropterin diphosphate + 4-Aminobenzoate <=> Diphosphate + Dihydropteroate (R03067, EC 2.5.1.15). Catalysed by dihydropteroate synthase: folP.
Step 11: Dihydropteroate <=> Dihydrofolate. ATP + Dihydropteroate + L-Glutamate <=> ADP + Orthophosphate + Dihydrofolate (R02237, EC 6.3.2.12, 6.3.2.17). Catalysed by dihydrofolate synthase / folylpolyglutamate synthase: EYB58_20680.
Step 12: Dihydrofolate <=> Tetrahydrofolate. Tetrahydrofolate + NAD+ <=> Dihydrofolate + NADH + H+ (R00936, EC 1.5.1.3). Catalysed by dihydrofolate reductase: EYB58_08415. Alternatively: Tetrahydrofolate + NADP+ <=> Dihydrofolate + NADPH + H+ (R00939, EC 1.5.1.3). Catalysed by dihydrofolate reductase: EYB58_08415.

## Reaction sequence 43 (genes listed for only part of it)
Step 1: 5-Phospho-alpha-D-ribose 1-diphosphate <=> 1-(5-Phospho-D-ribosyl)-ATP. 1-(5-Phospho-D-ribosyl)-ATP + Diphosphate <=> ATP + 5-Phospho-alpha-D-ribose 1-diphosphate (R01071, EC 2.4.2.17). Catalysed by ATP phosphoribosyltransferase: EYB58_08630.
Step 2: 1-(5-Phospho-D-ribosyl)-ATP <=> Phosphoribosyl-AMP. Reaction R04035.
Step 3: Phosphoribosyl-AMP <=> 5-(5-Phospho-D-ribosylaminoformimino)-1-(5-phosphoribosyl)-imidazole-4-carboxamide. Phosphoribosyl-AMP + H2O <=> 5-(5-Phospho-D-ribosylaminoformimino)-1-(5-phosphoribosyl)-imidazole-4-carboxamide (R04037, EC 3.5.4.19). Catalysed by phosphoribosyl-AMP cyclohydrolase: hisI (EYB58_08635).
Step 4: 5-(5-Phospho-D-ribosylaminoformimino)-1-(5-phosphoribosyl)-imidazole-4-carboxamide <=> N-(5'-Phospho-D-1'-ribulosylformimino)-5-amino-1-(5''-phospho-D-ribosyl)-4-imidazolecarboxamide (R04640, EC 5.3.1.16). Catalysed by phosphoribosylformimino-5-aminoimidazole carboxamide ribotide isomerase: hisA (EYB58_01915).
Step 5: N-(5'-Phospho-D-1'-ribulosylformimino)-5-amino-1-(5''-phospho-D-ribosyl)-4-imidazolecarboxamide <=> D-erythro-1-(Imidazol-4-yl)glycerol 3-phosphate. N-(5'-Phospho-D-1'-ribulosylformimino)-5-amino-1-(5''-phospho-D-ribosyl)-4-imidazolecarboxamide + L-Glutamine <=> D-erythro-1-(Imidazol-4-yl)glycerol 3-phosphate + 1-(5'-Phosphoribosyl)-5-amino-4-imidazolecarboxamide + L-Glutamate (R04558, EC 4.3.2.10). Catalysed by imidazole glycerol-phosphate synthase subunit HisF: hisF (EYB58_05250).
Step 6: D-erythro-1-(Imidazol-4-yl)glycerol 3-phosphate <=> 3-(Imidazol-4-yl)-2-oxopropyl phosphate. D-erythro-1-(Imidazol-4-yl)glycerol 3-phosphate <=> 3-(Imidazol-4-yl)-2-oxopropyl phosphate + H2O (R03457, EC 4.2.1.19). Catalysed by imidazoleglycerol-phosphate dehydratase: hisB (EYB58_15360).
Step 7: 3-(Imidazol-4-yl)-2-oxopropyl phosphate <=> L-Histidinol phosphate. L-Histidinol phosphate + 2-Oxoglutarate <=> 3-(Imidazol-4-yl)-2-oxopropyl phosphate + L-Glutamate (R03243, EC 2.6.1.9). Catalysed by histidinol-phosphate aminotransferase: EYB58_16625.
Step 8: L-Histidinol phosphate <=> L-Histidinol. L-Histidinol phosphate + H2O <=> L-Histidinol + Orthophosphate (R03013, EC 3.1.3.15). Catalysed by histidinol-phosphatase (PHP family): EYB58_00735.
Step 9: L-Histidinol <=> L-Histidinal. L-Histidinol + NAD+ <=> L-Histidinal + NADH + H+ (R03012, EC 1.1.1.23). Catalysed by histidinol dehydrogenase: hisD (EYB58_07525).
Step 10: L-Histidinal <=> L-Histidine. L-Histidinal + H2O + NAD+ <=> L-Histidine + NADH + H+ (R01163, EC 1.1.1.23). Catalysed by histidinol dehydrogenase: hisD.

## Reaction sequence 44 (genes listed for only part of it)
Step 1: 5-Phospho-alpha-D-ribose 1-diphosphate + L-Glutamine <=> 5-Phosphoribosylamine. 5-Phosphoribosylamine + Diphosphate + L-Glutamate <=> L-Glutamine + 5-Phospho-alpha-D-ribose 1-diphosphate + H2O (R01072, EC 2.4.2.14). Catalysed by amidophosphoribosyltransferase: EYB58_06510.
Step 2: 5-Phosphoribosylamine <=> 5'-Phosphoribosylglycinamide. ATP + 5-Phosphoribosylamine + Glycine <=> ADP + Orthophosphate + 5'-Phosphoribosylglycinamide (R04144, EC 6.3.4.13). Catalysed by phosphoribosylamine---glycine ligase: purD (EYB58_21630).
Step 3: 5'-Phosphoribosylglycinamide <=> 5'-Phosphoribosyl-N-formylglycinamide. 10-Formyltetrahydrofolate + 5'-Phosphoribosylglycinamide <=> Tetrahydrofolate + 5'-Phosphoribosyl-N-formylglycinamide (R04325, EC 2.1.2.2). Catalysed by phosphoribosylglycinamide formyltransferase 1: purN (EYB58_02250).
Step 4: 5'-Phosphoribosyl-N-formylglycinamide <=> 2-(Formamido)-N1-(5'-phosphoribosyl)acetamidine. ATP + 5'-Phosphoribosyl-N-formylglycinamide + L-Glutamine + H2O <=> ADP + Orthophosphate + 2-(Formamido)-N1-(5'-phosphoribosyl)acetamidine + L-Glutamate (R04463, EC 6.3.5.3). Catalysed by phosphoribosylformylglycinamidine synthase subunit PurQ / glutaminase: EYB58_13370; phosphoribosylformylglycinamidine synthase subunit PurSL: EYB58_13365.
Step 5: 2-(Formamido)-N1-(5'-phosphoribosyl)acetamidine <=> Aminoimidazole ribotide. ATP + 2-(Formamido)-N1-(5'-phosphoribosyl)acetamidine <=> ADP + Orthophosphate + Aminoimidazole ribotide (R04208, EC 6.3.3.1). Catalysed by phosphoribosylformylglycinamidine cyclo-ligase: EYB58_15220.
Step 6: Aminoimidazole ribotide <=> 5-Carboxyamino-1-(5-phospho-D-ribosyl)imidazole. Reaction R07404.
Step 7: 5-Carboxyamino-1-(5-phospho-D-ribosyl)imidazole <=> 1-(5-Phospho-D-ribosyl)-5-amino-4-imidazolecarboxylate. Reaction R07405.
Step 8: 1-(5-Phospho-D-ribosyl)-5-amino-4-imidazolecarboxylate <=> 1-(5'-Phosphoribosyl)-5-amino-4-(N-succinocarboxamide)-imidazole. ATP + 1-(5-Phospho-D-ribosyl)-5-amino-4-imidazolecarboxylate + L-Aspartate <=> ADP + Orthophosphate + 1-(5'-Phosphoribosyl)-5-amino-4-(N-succinocarboxamide)-imidazole (R04591, EC 6.3.2.6). Catalysed by phosphoribosylaminoimidazole-succinocarboxamide synthase: EYB58_18030.
Step 9: 1-(5'-Phosphoribosyl)-5-amino-4-(N-succinocarboxamide)-imidazole <=> 1-(5'-Phosphoribosyl)-5-amino-4-imidazolecarboxamide. 1-(5'-Phosphoribosyl)-5-amino-4-(N-succinocarboxamide)-imidazole <=> Fumarate + 1-(5'-Phosphoribosyl)-5-amino-4-imidazolecarboxamide (R04559, EC 4.3.2.2). Catalysed by adenylosuccinate lyase: EYB58_00920.

Name of this pathway: Metabolic pathways - Desulfobacter hydrogenophilus
KEGG pathway dhg01100
